Pathway: Cyanoamino acid metabolism - Yersinia pestis D106004
KEGG pathway ypd00460
Organism: Yersinia pestis D106004 (Prokaryotes > Bacteria > Enterobacteria > Yersinia)
Projected from a reference pathway through KEGG orthologs, so not all of it need apply to this organism.
Class: Metabolism > Metabolism of other amino acids

[Reactions]
  L-Aspartate => L-Asparagine. ATP + L-Aspartate + Ammonia <=> AMP + Diphosphate + L-Asparagine (R00483, EC 6.3.1.1). Catalysed by aspartate--ammonia ligase: asnA (YPD4_0003).
  L-Asparagine => L-Aspartate. L-Asparagine + H2O <=> L-Aspartate + Ammonia (R00485, EC 3.5.1.1). Catalysed by L-asparaginase: ansA (YPD4_1900), ansB (YPD4_1230).
  3-Cyano-L-alanine => gamma-Glutamyl-beta-cyanoalanine. 3-Cyano-L-alanine + L-Glutamate <=> gamma-Glutamyl-beta-cyanoalanine + H2O (R03970, EC 2.3.2.2). Catalysed by gamma-glutamyltranspeptidase / glutathione hydrolase: ggt (YPD4_2802).
  3-Aminopropiononitrile => gamma-Glutamyl-beta-aminopropiononitrile. 3-Aminopropiononitrile + L-Glutamate <=> gamma-Glutamyl-beta-aminopropiononitrile + H2O (R03971, EC 2.3.2.2). Catalysed by gamma-glutamyltranspeptidase / glutathione hydrolase: ggt.
  Dhurrin => (S)-4-Hydroxymandelonitrile. Dhurrin + H2O <=> (S)-4-Hydroxymandelonitrile + beta-D-Glucose (R10035, EC 3.2.1.21). Catalysed by beta-glucosidase: bglB (YPD4_2495), YPD4_0538.
  Glycine <=> L-Serine. 5,10-Methylenetetrahydrofolate + Glycine + H2O <=> Tetrahydrofolate + L-Serine (R00945, EC 2.1.2.1). Catalysed by glycine hydroxymethyltransferase: glyA (YPD4_2288).
  Prunasin => Mandelonitrile. Prunasin + H2O <=> Mandelonitrile + D-Glucose (R02558, EC 3.2.1.21). Catalysed by beta-glucosidase: bglB, YPD4_0538.
  Amygdalin => Prunasin. Prunasin + D-Glucose <=> Amygdalin + H2O (R02985, EC 3.2.1.21). Catalysed by beta-glucosidase: bglB, YPD4_0538.
  Lotaustralin => (2R)-2-Hydroxy-2-methylbutanenitrile. Lotaustralin + H2O <=> (2R)-2-Hydroxy-2-methylbutanenitrile + beta-D-Glucose (R10039, EC 3.2.1.21). Catalysed by beta-glucosidase: bglB, YPD4_0538.
  Linamarin => Acetone cyanohydrin. Linamarin + H2O <=> Acetone cyanohydrin + beta-D-Glucose (R10040, EC 3.2.1.21). Catalysed by beta-glucosidase: bglB, YPD4_0538.
